One subsystem of Lactobacillus sakei strain wikim 22 (Tjmoutinho/Lactobacillus), a genome-scale metabolic model of Latilactobacillus sakei: 5 reactions and 1 gene.
The model file names no subsystems; reactions are grouped by the subsystem or pathway that their identifiers have in BiGG, VMH, KEGG or MetaCyc, so a group may be only a fragment of its pathway.

reaction | equation | compartment | EC | gene rule | PMID
acetyl-CoA:propanoyl-CoA 2-C-acetyltransferase | Acetyl-CoA + Propionyl-CoA ⇌ CoA + 2-Methylacetoacetyl-CoA | cytosol | 2.3.1.16, 2.3.1.9 | 1599_._17_._peg_._952 | -
(2S,3S)-3-hydroxy-2-methylbutanoyl-CoA:NAD+ oxidoreductase | NADH + H+ + 2-Methylacetoacetyl-CoA → NAD + 2-methyl-3-hydroxy-butyryl-CoA | cytosol | 1.1.1.178, 1.1.1.35 | - | -
(2S,3S)-3-Hydroxy-2-methylbutanoyl-CoA hydro-liase | 2-methyl-3-hydroxy-butyryl-CoA → H2O + Tiglyl-CoA | cytosol | 4.2.1.17 | - | -
L-leucine:NAD+ oxidoreductase(deaminating) | H2O + NAD + L-Leucine → NADH + NH3 + H+ + 4MOP | cytosol | 1.4.1.9 | - | -
L-Leucine:2-oxoglutarate aminotransferase | 2-Oxoglutarate + L-Leucine → L-Glutamate + 4MOP | cytosol | 2.6.1.42, 2.6.1.6, 2.6.1.67 | - | -

Subsystem: Valine, leucine and isoleucine degradation